# Cardiolipin Biosynthesis CL(22:5(7Z,10Z,13Z,16Z,19Z)/14:0/20:2(11Z,14Z)/18:1(9Z)) (SMP0673666)

Organism: Rattus norvegicus
Category: Metabolite Pathway / Metabolic
Propagated by homology from SMP0229842

## Summary
Cardiolipin (CL) is an important component of the inner mitochondrial membrane where it constitutes about 20% of the total lipid composition. It is essential for the optimal function of numerous enzymes that are involved in mitochondrial energy metabolism (Wikipedia). Cardiolipin biosynthesis occurs mainly in the mitochondria, but there also exists an alternative synthesis route for CDP-diacylglycerol that takes place in the endoplasmic reticulum. This second route may supplement this pathway. All membrane-localized enzymes are coloured dark green in the image. First, dihydroxyacetone phosphate (or glycerone phosphate) from glycolysis is used by the cytosolic enzyme glycerol-3-phosphate dehydrogenase [NAD(+)] to synthesize sn-glycerol 3-phosphate. Second, the mitochondrial outer membrane enzyme glycerol-3-phosphate acyltransferase esterifies an acyl-group to the sn-1 position of sn-glycerol 3-phosphate to form 1-acyl-sn-glycerol 3-phosphate (lysophosphatidic acid or LPA). Third, the enzyme 1-acyl-sn-glycerol-3-phosphate acyltransferase converts LPA into phosphatidic acid (PA or 1,2-diacyl-sn-glycerol 3-phosphate) by esterifying an acyl-group to the sn-2 position of the glycerol backbone. PA is then transferred to the inner mitochondrial membrane to continue cardiolipin synthesis. Fourth, magnesium-dependent phosphatidate cytidylyltransferase catalyzes the conversion of PA into CDP-diacylglycerol. Fifth, CDP-diacylglycerol--glycerol-3-phosphate 3-phosphatidyltransferase synthesizes phosphatidylglycerophosphate (PGP). Sixth, phosphatidylglycerophosphatase and protein-tyrosine phosphatase dephosphorylates PGP to form phosphatidylglycerol (PG). Last, cardiolipin synthase catalyzes the synthesis of cardiolipin by transferring a phosphatidyl group from a second CDP-diacylglycerol to PG. It requires a divalent metal cation cofactor.

## References
PMID 15057822, PMID 22673903, PMID 15489334, PMID 15632090